Flavonoid, isoflavonoid, and polyphenol metabolism in Lactobacillus buchneri NRRL B 30929
Subsystem of AGORA2 Lactobacillus buchneri NRRL B 30929, a genome-scale metabolic model of Lactobacillus buchneri NRRL B 30929, version 2.01. It holds 18 reactions and 17 genes.
Reactions are grouped by the subsystem they have in other AGORA2 strains.

reaction | equation | compartment | EC | gene rule | PMID
S-Adenosyl-L-methionine:zymosterol C-methyltransferase | S-Adenosyl-L-methionine + zymosterol <-> S-Adenosyl-L-homocysteine + Fecosterol + H+ | cytoplasm | - | LBUC_RS05465 or WP_013727861.1 | -
S-Adenosyl-L-methionine: Cycloartenol Methyltransferase | S-Adenosyl-L-methionine + Cycloartenol <-> 24-Methylenecycloartanol + S-Adenosyl-L-homocysteine + H+ | cytoplasm | - | LBUC_RS05465 or WP_013727861.1 | -
S-Adenosyl-L-methionine:5,7,4-trihydroxyflavone 4-O-methyltransferase | S-Adenosyl-L-methionine + Apigenin <-> Acacetin + S-Adenosyl-L-homocysteine + H+ | cytoplasm | - | WP_013728563.1 or LBUC_RS09240 | -
Deoxylimonate A-ring-lactonohydrolase | Deoxylimonate + H2O <-> Deoxylimononic acid D-ring-lactone + H+ | cytoplasm | - | LBUC_RS05355 | -
hydroxycinnamoyl-CoA:anthocyanidin 3,5-diglucoside 5-O-glucoside-6-O-hydroxycinnamoyltransferase | Caffeoyl-CoA + Pelargonidin 3,5-di-beta-D-glucoside <-> CoA + H+ + Pelargonidin 3-glucoside 5-caffeoylglucoside | cytoplasm | - | LBUC_RS08215 | -
hydroxycinnamoyl-CoA:anthocyanidin 3,5-diglucoside 5-O-glucoside-6-O-hydroxycinnamoyltransferase | Caffeoyl-CoA + Delphinidin 3,5-diglucoside <-> CoA + Delphinidin 3-glucoside 5-caffoyl-glucoside + H+ | cytoplasm | - | LBUC_RS08215 | -
hydroxycinnamoyl-CoA:anthocyanidin 3,5-diglucoside 5-O-glucoside-6-O-hydroxycinnamoyltransferase | 4-coumaroyl-CoA(4-) + Pelargonidin 3,5-di-beta-D-glucoside <-> Pelargonidin 3-O-beta-D-glucoside 5-O-(6-coumaroyl-beta-D-glucoside) + CoA | cytoplasm | - | LBUC_RS08215 | -
hydroxycinnamoyl-CoA:anthocyanidin 3,5-diglucoside 5-O-glucoside-6-O-hydroxycinnamoyltransferase | 4-coumaroyl-CoA(4-) + Delphinidin 3,5-diglucoside <-> Delphinidin 3-O-beta-D-glucoside 5-O-(6-coumaroyl-beta-D-glucoside) + CoA | cytoplasm | - | LBUC_RS08215 | -
hydroxycinnamoyl-CoA:anthocyanidin 3,5-diglucoside 5-O-glucoside-6-O-hydroxycinnamoyltransferase | Caffeoyl-CoA + Cyanin <-> Cyanidin 3-glucoside 5-caffeoylglucoside + CoA + H+ | cytoplasm | - | LBUC_RS08215 | -
hydroxycinnamoyl-CoA:anthocyanidin 3,5-diglucoside 5-O-glucoside-6-O-hydroxycinnamoyltransferase | 4-coumaroyl-CoA(4-) + Cyanin <-> Cyanidin 3-O-beta-D-glucoside 5-O-(6-coumaroyl-beta-D-glucoside) + CoA | cytoplasm | - | LBUC_RS08215 | -
4-Methylumbelliferyl-acetate acylhydrolase | 4-Methylumbelliferyl acetate + H2O <-> Acetate + H+ + Hymecromone | cytoplasm | - | WP_013729071.1 | -
(R)-mandelate:NAD+ 2-oxidoreductase | NAD+ + (R)-Mandelate <-> Benzoylformate + H+ + NADH | cytoplasm | - | WP_013728756.1 or LBUC_RS10225 | -
(R)-(+)-Citronellal:NAD+ Oxidoreductase | H2O + NAD+ + (R)-(+)-Citronellal <-> Citronellate + 2 H+ + NADH | cytoplasm | - | LBUC_RS10225 or WP_013728756.1 | -
(S)-(-)-Citronellal:NAD+ Oxidoreductase | H2O + NAD+ + (S)-3,7-Dimethyloct-6-enal <-> Citronellate + 2 H+ + NADH | cytoplasm | - | WP_013728756.1 or LBUC_RS10225 | -
thiomorpholine-3-carboxylate:NADP+ 5,6-oxidoreductase | NADP+ + Thiomorpholine 3-carboxylate <-> 3,4-Dehydrothiomorpholine-3-carboxylate + H+ + NADPH | cytoplasm | - | WP_013726987.1 or WP_013728999.1 | -
thiomorpholine-3-carboxylate:NAD+ 5,6-oxidoreductase | NAD+ + Thiomorpholine 3-carboxylate <-> 3,4-Dehydrothiomorpholine-3-carboxylate + H+ + NADH | cytoplasm | - | WP_013728999.1 or WP_013726987.1 | -
violaxanthin-neoxanthin isomerase (epoxide-opening) | Violaxanthin <-> Neoxanthin | cytoplasm | - | LBUC_RS07620 or WP_013728275.1 or WP_013727541.1 or WP_041806002.1 or LBUC_RS03045 or WP_013729077.1 | -
violaxanthin-neoxanthin isomerase (epoxide-opening) | 9-cis-Neoxanthin <-> 9-cis-Violaxanthin | cytoplasm | - | WP_013727541.1 or WP_013728275.1 or LBUC_RS07620 or LBUC_RS03045 or WP_013729077.1 or WP_041806002.1 | -